Xylene degradation in Bradyrhizobium oligotrophicum S58
Subsystem of Path2Models BMID000000142600, a genome-scale metabolic model of Bradyrhizobium oligotrophicum S58. It holds 4 reactions and 4 genes.
The model assigns no subsystems; reactions are grouped by the KEGG pathway of their KEGG reaction, so a group may be only a fragment of its pathway. Arrows are two-way because the pipeline did not curate directions.

- H(+) + NADH(2-) + p-tolualdehyde ⇌ 4-methylbenzyl alcohol + NAD(+) in the intracellular. 4-Methylbenzyl alcohol:NAD+ oxidoreductase (EC 1.1.1.90), encoded by S58_RS10485. KEGG R05282.
- H(+) + NADH(2-) + m-tolualdehyde ⇌ 3-methylbenzyl alcohol + NAD(+) in the intracellular. R05347 (EC 1.1.1.90), encoded by S58_RS10485. KEGG R05347.
- H(+) + NADH(2-) + o-tolualdehyde ⇌ 2-Methylbenzyl alcohol + NAD(+) in the intracellular. R05348 (EC 1.1.1.90), encoded by S58_RS10485. KEGG R05348.
- 2-Hydroxy-5-methyl-cis,cis-muconate ⇌ 5-methyl-2-oxo-3-hexene-1,6-dioate in the intracellular. 2-Hydroxy-5-methyl-cis,cis-muconate 2-Oxo-5-methyl-cis-muconate isomerase (EC 5.3.2.-), encoded by S58_RS08555 or S58_RS15355 or S58_RS30410. KEGG R05389.

Genes: S58_RS10485, S58_RS08555, S58_RS15355, S58_RS30410